One subsystem of EMBL GEMs Pseudoxanthomonas suwonensis J47, a genome-scale metabolic model of Pseudoxanthomonas suwonensis J47: 6 reactions and 4 genes.
The model file names no subsystems; reactions are grouped by the subsystem or pathway that their identifiers have in BiGG, VMH, KEGG or MetaCyc, so a group may be only a fragment of its pathway.

1. Acyl Carrier Protein Synthase, EC 3.6.1.-
   CoA + H2O => 2 H+ + Pantetheine 4'-phosphate + Adenosine 3',5'-bisphosphate  (cytosol)
   Genes: WP_024868085.1

2. Hydroxymethylpyrimidine kinase (CTP)
   4-Amino-5-hydroxymethyl-2-methylpyrimidine + CTP => 4-Amino-2-methyl-5-phosphomethylpyrimidine + CDP + H+  (cytosol)
   Genes: WP_028918552.1

3. Hydroxymethylpyrimidine kinase (UTP)
   4-Amino-5-hydroxymethyl-2-methylpyrimidine + UTP => 4-Amino-2-methyl-5-phosphomethylpyrimidine + H+ + UDP  (cytosol)
   Genes: WP_028918552.1

4. Hydroxymethylpyrimidine kinase (GTP)
   4-Amino-5-hydroxymethyl-2-methylpyrimidine + GTP => 4-Amino-2-methyl-5-phosphomethylpyrimidine + GDP + H+  (cytosol)
   Genes: WP_028918552.1

5. 2C-methyl-D-erythritol 2,4 cyclodiphosphate dehydratase
   2-C-methyl-D-erythritol 2,4-cyclodiphosphate + H+ + Ferredoxin (reduced form 4:2) => 1-hydroxy-2-methyl-2-(E)-butenyl 4-diphosphate + H2O + Ferredoxin (oxidized form 4:2)  (cytosol)
   Genes: WP_028919507.1

6. Phosphopantothenate-cysteine ligase, EC 6.3.2.5
   D-4'-Phosphopantothenate + CTP + L-Cysteine => N-((R)-4-Phosphopantothenoyl)-L-cysteine + CDP + H+ + Phosphate  (cytosol)
   Genes: WP_028928157.1

Subsystem: Vitamins and Cofactor Biosynthesis